SRR9219985.asm1 (Gibbons-Lab/2021_microbiome_course_data): Fatty Acid Metabolism
Organism: an organism or community that the file does not name
141 reactions and 17 genes.
The model file names no subsystems; reactions are grouped by the subsystem or pathway that their identifiers have in BiGG, VMH, KEGG or MetaCyc, so a group may be only a fragment of its pathway.

1. 3R 3 Hydroxypentanoyl CoA reductase
   3-Hydroxypentoyl-CoA + NADP+ -> 3 Oxopentanoyl CoA + H+ + NADPH  (cytosol)
   Genes: k141_154_23

2. 3 Oxopentanoyl CoA thiolase
   3 Oxopentanoyl CoA + CoA -> Acetyl-CoA + Propanoyl-CoA  (cytosol)
   Genes: k141_154_22

3. Fatty acid synthase  n C80   lumped reaction, EC 2.3.1.85
   Acetyl-CoA + 8 H+ + 3 Malonyl CoA + 6 NADPH -> 3 CO2 + 4 CoA + 2 H2O + 6 NADP+ + Octanoate (n-C8:0)  (cytosol)
   Genes: k141_69_12 and k141_70_79
   MetaNetX MNXR99416

4. Fatty acid synthase  n C100, EC 2.3.1.85
   3 H+ + Malonyl CoA + 2 NADPH + Octanoate (n-C8:0) -> CO2 + CoA + Decanoate (n-C10:0) + H2O + 2 NADP+  (cytosol)
   Genes: k141_69_12 and k141_70_79
   MetaNetX MNXR99382

5. Fatty acid synthase  n C120, EC 2.3.1.85
   Decanoate (n-C10:0) + 3 H+ + Malonyl CoA + 2 NADPH -> CO2 + CoA + Dodecanoate (n-C12:0) + H2O + 2 NADP+  (cytosol)
   Genes: k141_69_12 and k141_70_79
   MetaNetX MNXR99386

6. Fatty acid synthase  n C140, EC 2.3.1.85
   Dodecanoate (n-C12:0) + 3 H+ + Malonyl CoA + 2 NADPH -> CO2 + CoA + H2O + 2 NADP+ + Tetradecanoate (n-C14:0)  (cytosol)
   Genes: k141_276_70 or (k141_69_12 and k141_70_79)
   MetaNetX MNXR99390

7. Fatty acid oxidation (tetradecanoate)
   ATP + 7 CoA + 6 FAD + 6 H2O + 6 NAD+ + Tetradecanoate (n-C14:0) -> 7 Acetyl-CoA + AMP + 6 FADH2 + 6 H+ + 6 NADH + Diphosphate  (cytosol)
   Genes: k141_251_140 and k141_42_97
   MetaNetX MNXR99245

8. Fatty acid synthase  n C160, EC 2.3.1.85
   3 H+ + Malonyl CoA + 2 NADPH + Tetradecanoate (n-C14:0) -> CO2 + CoA + H2O + Hexadecanoate (n-C16:0) + 2 NADP+  (cytosol)
   Genes: k141_69_12 and k141_70_79
   MetaNetX MNXR99396

9. Fatty acid oxidation (n-C16:0)
   ATP + 8 CoA + 7 FAD + 7 H2O + Hexadecanoate (n-C16:0) + 7 NAD+ -> 8 Acetyl-CoA + AMP + 7 FADH2 + 7 H+ + 7 NADH + Diphosphate  (cytosol)
   Genes: k141_251_140 and k141_42_97
   MetaNetX MNXR99257

10. Fatty acid synthase  n C180, EC 2.3.1.85
   3 H+ + Hexadecanoate (n-C16:0) + Malonyl CoA + 2 NADPH -> CO2 + CoA + H2O + 2 NADP+ + Octadecanoate (n-C18:0)  (cytosol)
   Genes: k141_69_12 and k141_70_79
   MetaNetX MNXR99402

11. Fatty acid oxidation (octadecanoate)
   ATP + 9 CoA + 8 FAD + 8 H2O + 8 NAD+ + Octadecanoate (n-C18:0) -> 9 Acetyl-CoA + AMP + 8 FADH2 + 8 H+ + 8 NADH + Diphosphate  (cytosol)
   Genes: k141_251_140 and k141_42_97
   MetaNetX MNXR99259

12. Fatty acid synthase  n C181
   4 H+ + Hexadecanoate (n-C16:0) + Malonyl CoA + 3 NADPH + O2 -> CO2 + CoA + 3 H2O + 3 NADP+ + Octadecenoate (n-C18:1)  (cytosol)
   Genes: k141_69_12 and k141_70_79
   MetaNetX MNXR99406

13. FAO10
   ATP + 9 CoA + 7 FAD + 8 H2O + 8 NAD+ + Octadecenoate (n-C18:1) -> 9 Acetyl-CoA + AMP + 7 FADH2 + 8 H+ + 8 NADH + Diphosphate  (cytosol)
   Genes: k141_251_140 and k141_42_97
   MetaNetX MNXR99246

14. Fatty acid synthase  n C161
   4 H+ + Malonyl CoA + 3 NADPH + O2 + Tetradecanoate (n-C14:0) -> CO2 + CoA + 3 H2O + Hexadecenoate (n-C16:1) + 3 NADP+  (cytosol)
   Genes: k141_69_12 and k141_70_79
   MetaNetX MNXR99400

15. FAO11
   ATP + 8 CoA + 6 FAD + 7 H2O + Hexadecenoate (n-C16:1) + 7 NAD+ -> 8 Acetyl-CoA + AMP + 6 FADH2 + 7 H+ + 7 NADH + Diphosphate  (cytosol)
   Genes: k141_251_140 and k141_42_97
   MetaNetX MNXR99247

16. Long-Chain-Fatty-Acid Coenzyme A Ligase
   ATP + CoA + Dodecanoate (n-C12:0) -> AMP + Dodecanoyl-CoA (n-C12:0CoA) + Diphosphate  (cytosol)
   Genes: k141_210_189 or k141_251_53 or k141_37_8 or k141_69_15

17. Acyl CoA dehydrogenase  acyl CoA dehydrogenase  oleicyl CoA   C181d9
   FAD + Octadecenoyl-CoA (n-C18:1CoA) <-> FADH2 + Trans cis octadeca 2 9 dienoyl CoA  (cytosol)
   Genes: k141_124_45

18. 3 hydroxyacyl CoA dehydratase  3 hydroxy  9Z  octadecenyl CoA
   S 3 hydroxy 9Z octadecenyl CoA <-> H2O + Trans cis octadeca 2 9 dienoyl CoA  (cytosol)
   Genes: k141_149_152 or k141_154_23

19. 3 hydroxyacyl CoA dehydratase  3 hydroxy  11Z  octadecenyl CoA
   3 hydroxy 11Z octadecenyl CoA <-> H2O + Trans cis octadeca 2 11 dienoyl CoA  (cytosol)
   Genes: k141_149_152 or k141_154_23

20. Acyl CoA dehydrogenase  vaccenyl CoA
   FAD + Vaccenyl coenzyme A <-> FADH2 + Trans cis octadeca 2 11 dienoyl CoA  (cytosol)
   Genes: k141_124_45

21. 3 hydroxyacyl CoA dehydratase  3 hydroxy  9Z  hexadecenyl CoA
   S 3 hydroxy 9Z hexadecenyl CoA <-> H2O + (E)-hexadec-2-enoyl-CoA  (cytosol)
   Genes: k141_149_152 or k141_154_23

22. Acyl CoA dehydrogenase  cis hexadec 9 enoyl CoA
   FAD + Hexadecenoyl-CoA (n-C16:1CoA) <-> FADH2 + (E)-hexadec-2-enoyl-CoA  (cytosol)
   Genes: k141_124_45

23. 3 hydroxyacyl CoA dehydratase  3 hydroxy  7Z  tetradecenyl CoA
   S 3 hydroxy 7Z tetradecenyl CoA <-> H2O + Trans cis tetradeca 2 7 dienoyl CoA  (cytosol)
   Genes: k141_149_152 or k141_154_23

24. Acyl CoA dehydrogenase  cis tetradec 7 enoyl CoA
   FAD + Tetradecenoyl-CoA (n-C14:1CoA) <-> FADH2 + Trans cis tetradeca 2 7 dienoyl CoA  (cytosol)
   Genes: k141_124_45

25. 3 hydroxyacyl CoA dehydratase  3 hydroxy  5Z  dodedecenyl CoA
   S 3 hydroxy 5Z dodedecenyl CoA <-> Trans cis dodedeca 2 5 dienoyl CoA + H2O  (cytosol)
   Genes: k141_149_152 or k141_154_23

26. Acyl CoA dehydrogenase  cis dodedec 5 enoyl CoA  C121d5
   Cis dodedec 5 enoyl CoA + FAD + H+ <-> Trans cis dodedeca 2 5 dienoyl CoA + FADH2  (cytosol)
   Genes: k141_124_45

27. 3 hydroxyacyl CoA dehydratase  3 hydroxy  7Z  hexadecenyl CoA
   S 3 hydroxy 7Z hexadecenyl CoA <-> H2O + Trans cis hexadeca 2 7 dienoyl CoA  (cytosol)
   Genes: k141_149_152 or k141_154_23

28. Acyl CoA dehydrogenase  cis hexadec 7 enoyl CoA
   FAD + Cis hexadec 7 enoyl CoA <-> FADH2 + Trans cis hexadeca 2 7 dienoyl CoA  (cytosol)
   Genes: k141_124_45

29. 3 hydroxyacyl CoA dehydratase  3 hydroxy  5Z  tetradecenyl CoA
   3-hydroxy-(5Z)-dodecenoyl-CoA <-> H2O + Trans cis tetradeca 2 5 dienoyl CoA  (cytosol)
   Genes: k141_149_152 or k141_154_23

30. Acyl CoA dehydrogenase  cis tetradec 5 enoyl CoA
   FAD + Cis tetradec 5 enoyl CoATetradecenoyl CoA n C141d5CoA <-> FADH2 + Trans cis tetradeca 2 5 dienoyl CoA  (cytosol)
   Genes: k141_124_45

31. 3 hydroxyacyl CoA dehydratase  3 hydroxy  6Z  octadecenyl CoA
   S 3 hydroxy 6Z octadecenyl CoA <-> H2O + Trans cis octadeca 2 6 dienoyl CoA  (cytosol)
   Genes: k141_149_152 or k141_154_23

32. Acyl CoA dehydrogenase  petroselenyl CoA
   FAD + Petroselenic coenzyme A + 2 H+ <-> FADH2 + Trans cis octadeca 2 6 dienoyl CoA  (cytosol)
   Genes: k141_124_45

33. 3 hydroxyacyl CoA dehydratase  3 hydroxy  4Z  hexadecenyl CoA
   S 3 hydroxy 4Z hexadecenyl CoA <-> H2O + Trans cis hexadeca 2 4 dienoyl CoA  (cytosol)
   Genes: k141_149_152 or k141_154_23

34. Acyl CoA dehydrogenase  cis hexadec 4 enoyl CoA
   FAD + Cis hexadec 4 enoyl CoA + H+ <-> FADH2 + Trans cis hexadeca 2 4 dienoyl CoA  (cytosol)
   Genes: k141_124_45

35. 3 hydroxyacyl CoA dehydratase  3 hydroxy  9Z 12Z  octadec dienyl CoA
   S 3 hydroxy 9Z 12Z octadecedienyl CoA <-> H2O + Trans cis cis octadeca 2 9 12 trienoyl CoA  (cytosol)
   Genes: k141_149_152 or k141_154_23

36. Acyl CoA dehydrogenase  linoleic coenzyme A
   FAD + Linoleic coenzyme A <-> FADH2 + Trans cis cis octadeca 2 9 12 trienoyl CoA + 2 H+  (cytosol)
   Genes: k141_124_45

37. 3 hydroxyacyl CoA dehydratase  3 hydroxy  7Z 10Z  hexadec dienyl CoA
   3-hydroxy-(7Z,10Z)-hexadecadienoyl-CoA <-> H2O + Trans cis cis hexadeca 2 7 10 trienoyl CoA  (cytosol)
   Genes: k141_149_152 or k141_154_23

38. Acyl CoA dehydrogenase  cis cis hexadec 7 10 dienoyl CoA
   FAD + Cis cis hexadec 7 10 dienoyl CoA <-> FADH2 + Trans cis cis hexadeca 2 7 10 trienoyl CoA  (cytosol)
   Genes: k141_124_45

39. 3 hydroxyacyl CoA dehydratase  3 hydroxy  5Z 8Z  tetradec dienyl CoA
   S 3 hydroxy 5Z 8Z tetradecedienyl CoA <-> H2O + Trans cis cis tetradec 2 5 8 trienoyl CoA  (cytosol)
   Genes: k141_149_152 or k141_154_23

40. Acyl CoA dehydrogenase  cis cis tetradec 5 8 dienoyl CoA
   FAD + Cis cis tetradec 5 8 dienoyl CoA <-> FADH2 + Trans cis cis tetradec 2 5 8 trienoyl CoA  (cytosol)
   Genes: k141_124_45

41. 3 hydroxyacyl CoA dehydratase  3 hydroxy  6Z  dodedecenyl CoA
   S 3 hydroxy 6Z dodedecenyl CoA <-> Trans cis dodedec 2 6 dienoyl CoA + H2O  (cytosol)
   Genes: k141_149_152 or k141_154_23

42. 3 hydroxyacyl CoA dehydratase  3 hydroxy  4Z  decenyl CoA
   3 Hydroxy 4Z decenoyl CoA <-> 2 trans 4 cis decadienoyl CoA + H2O  (cytosol)
   Genes: k141_149_152 or k141_154_23

43. 2 4 dienoyl CoA reductase
   2 trans 4 cis decadienoyl CoA + H+ + NADPH -> Trans-Dec-2-enoyl-CoA + NADP+  (cytosol)
   Genes: k141_169_13

44. Acyl CoA dehydrogenase  4 cis decenoyl CoA
   4 cis decenoyl CoA + FAD + 2 H+ <-> 2 trans 4 cis decadienoyl CoA + FADH2  (cytosol)
   Genes: k141_124_45

45. Fatty acid  CoA ligase  tetradecenoate, EC 6.2.1.3
   ATP + CoA + Tetradecenoate (n-C14:1) -> AMP + Diphosphate + Tetradecenoyl-CoA (n-C14:1CoA)  (cytosol)
   Genes: k141_210_189 or k141_251_53 or k141_37_8 or k141_69_15
   MetaNetX MNXR99148

46. Fatty acid CoA ligase  octadecenoate transport via vectoral Co A coupling
   ATP [cytosol] + CoA [cytosol] + H+ [periplasm] + Vaccenic acid [periplasm] -> AMP [cytosol] + H+ [cytosol] + Diphosphate [cytosol] + Vaccenyl coenzyme A [cytosol]
   Genes: k141_210_189 or k141_210_84

47. Palmitoyl Coenzyme A Hydrolase
   H2O + Vaccenyl coenzyme A -> CoA + H+ + Vaccenic acid  (cytosol)
   Genes: k141_48_40

48. Fatty acid CoA ligase  petroselenic acid transport via vectoral Co A coupling
   ATP [cytosol] + CoA [cytosol] + H+ [periplasm] + Petroselaidic acid [periplasm] -> AMP [cytosol] + H+ [cytosol] + Diphosphate [cytosol] + Petroselenic coenzyme A [cytosol]
   Genes: k141_210_189 or k141_210_84

49. Fatty acid CoA ligase  linoleic acid transport via vectoral Co A coupling
   ATP [cytosol] + CoA [cytosol] + H+ [periplasm] + Linoleic acid (all cis C18:2) n-6 [periplasm] -> AMP [cytosol] + H+ [cytosol] + Linoleic coenzyme A [cytosol] + Diphosphate [cytosol]
   Genes: k141_210_189 or k141_210_84

50. Linoleoyl-CoA hydrolase (18:2(9Z,12Z)), EC 3.1.2.2
   H2O + Linoleic coenzyme A -> CoA + H+ + Linoleic acid (all cis C18:2) n-6  (cytosol)
   Genes: k141_48_40
   Rhea 40143, 40144; KEGG R08177; MetaNetX MNXR99136

51. Fatty acid  CoA ligase  hexanoate
   ATP + CoA + Hexanoate (n-C6:0) -> AMP + Hexanoyl-CoA (n-C6:0CoA) + Diphosphate  (cytosol)
   Genes: k141_210_189

52. Fatty acid  CoA ligase  heptanoate transport via vectoral Co A coupling
   ATP [cytosol] + CoA [cytosol] + H+ [periplasm] + Heptanoate [periplasm] -> AMP [cytosol] + H+ [cytosol] + Heptanoyl-COA [cytosol] + Diphosphate [cytosol]
   Genes: k141_210_189 or k141_210_84

53. Acyl CoA dehydrogenase  heptanoyl CoA
   FAD + Heptanoyl-COA + 2 H+ <-> FADH2 + Hep 2 enoyl CoA  (cytosol)
   Genes: k141_124_45

54. 3 hydroxyacyl CoA dehydratase  3 hydroxyheptanoyl CoA
   H2O + Hep 2 enoyl CoA <-> 3 Hydroxyheptanoyl CoA  (cytosol)
   Genes: k141_149_152 or k141_154_23

55. 3 hydroxyacyl CoA dehydrogenase   3 oxoheptaryl CoA
   3 Hydroxyheptanoyl CoA + NAD+ -> 3 oxoheptanoyl CoA + H+ + NADH  (cytosol)
   Genes: k141_154_23

56. Acetyl CoA C acyltransferase  3 oxoheptaryl CoA
   3 oxoheptanoyl CoA + CoA -> Acetyl-CoA + Pentanoyl-CoA  (cytosol)
   Genes: k141_154_22 or k141_278_31

57. Fatty acid CoA thioesterase  pentanoate
   H2O + Pentanoyl-CoA -> CoA + H+ + Pentanoate  (cytosol)
   Genes: k141_48_40

58. Fatty acid  CoA ligase  pentanoate
   ATP + CoA + Pentanoate -> AMP + Diphosphate + Pentanoyl-CoA  (cytosol)
   Genes: k141_210_189

59. Fatty acid CoA thioesterase  heptanoate
   H2O + Heptanoyl-COA -> CoA + H+ + Heptanoate  (cytosol)
   Genes: k141_48_40

60. Acyl-CoA synthetase (7:0)
   ATP + CoA + Heptanoate -> AMP + Heptanoyl-COA + Diphosphate  (cytosol)
   Genes: k141_210_189

61. Fatty acid  CoA ligase  nonanoic acid transport via vectoral Co A coupling
   ATP [cytosol] + CoA [cytosol] + H+ [periplasm] + Nonanoate [periplasm] -> AMP [cytosol] + H+ [cytosol] + Nonanoyl CoA [cytosol] + Diphosphate [cytosol]
   Genes: k141_210_189 or k141_210_84

62. Acyl CoA dehydrogenase  nonanoyl CoA
   FAD + Nonanoyl CoA <-> FADH2 + Nona 2 enoyl CoA + 2 H+  (cytosol)
   Genes: k141_124_45

63. 3 hydroxyacyl CoA dehydratase  3 hydroxynonanoyl CoA
   H2O + Nona 2 enoyl CoA <-> 3 Hydroxynonanoyl CoA  (cytosol)
   Genes: k141_149_152 or k141_154_23

64. 3 hydroxyacyl CoA dehydrogenase  3 oxononaryl CoA
   3 Hydroxynonanoyl CoA + NAD+ -> 3 Oxononanoyl CoA + H+ + NADH  (cytosol)
   Genes: k141_154_23

65. Acetyl CoA C acyltransferase  3 oxononaryl CoA
   3 Oxononanoyl CoA + CoA -> Acetyl-CoA + Heptanoyl-COA  (cytosol)
   Genes: k141_154_22 or k141_278_31

66. Fatty acid CoA thioesterase  nonanoate
   H2O + Nonanoyl CoA -> CoA + H+ + Nonanoate  (cytosol)
   Genes: k141_48_40

67. Fatty acid  CoA ligase  nonanoic acid
   ATP + CoA + Nonanoate -> AMP + Nonanoyl CoA + Diphosphate  (cytosol)
   Genes: k141_210_189

68. Fatty acid  CoA ligase  Phenyl decanoate transport via vectoral Co A coupling
   ATP [cytosol] + CoA [cytosol] + H+ [periplasm] + 10 Phenyldecanoic acid [periplasm] -> AMP [cytosol] + H+ [cytosol] + Phenyl Decanoyl CoA Phe C100CoA [cytosol] + Diphosphate [cytosol]
   Genes: k141_210_189 or k141_210_84

69. Acyl CoA dehydrogenase  Phenyldecanoyl CoA
   FAD + Phenyl Decanoyl CoA Phe C100CoA + 2 H+ <-> FADH2 + Phenyl deca 2 enoyl CoA  (cytosol)
   Genes: k141_124_45

70. 3 hydroxyacyl CoA dehydratase  3 hydroxyphenyldecanoyl CoA
   H2O + Phenyl deca 2 enoyl CoA <-> 3 Hydroxyphenyldecanoyl CoA  (cytosol)
   Genes: k141_149_152 or k141_154_23

71. 3 hydroxyacyl CoA dehydrogenase  3 oxophenydecanoyl CoA
   3 Hydroxyphenyldecanoyl CoA + NAD+ -> 3 Oxophenyldecanoyl CoA + H+ + NADH  (cytosol)
   Genes: k141_154_23

72. Acetyl CoA C acyltransferase  3 oxophenyldecanoyl CoA
   3 Oxophenyldecanoyl CoA + CoA -> Acetyl-CoA + Phenyl Octanoyl CoA Phe C80CoA  (cytosol)
   Genes: k141_154_22

73. Acyl CoA dehydrogenase  Phenyloctanoyl CoA
   FAD + Phenyl Octanoyl CoA Phe C80CoA + 2 H+ <-> FADH2 + Phenyl octa 2 enoyl CoA  (cytosol)
   Genes: k141_124_45

74. 3 hydroxyacyl CoA dehydratase  3 hydroxyphenyloctanoyl CoA
   H2O + Phenyl octa 2 enoyl CoA <-> 3 Hydroxyphenyloctanoyl CoA  (cytosol)
   Genes: k141_149_152 or k141_154_23

75. 3 hydroxyacyl CoA dehydrogenase  3 oxophenyoctanoyl CoA
   3 Hydroxyphenyloctanoyl CoA + NAD+ -> 3 Oxophenyloctanoyl CoA + H+ + NADH  (cytosol)
   Genes: k141_154_23

76. Acetyl CoA C acyltransferase  3 oxophenyloctanoyl CoA
   3 Oxophenyloctanoyl CoA + CoA -> Acetyl-CoA + Phenyl Hexanoyl CoA Phe C160CoA  (cytosol)
   Genes: k141_154_22

77. Acyl CoA dehydrogenase  Phenylhexanoyl CoA
   FAD + Phenyl Hexanoyl CoA Phe C160CoA + 2 H+ <-> FADH2 + Phenyl hexa 2 enoyl CoA  (cytosol)
   Genes: k141_124_45

78. 3 hydroxyacyl CoA dehydratase  3 hydroxyphenylhexanoyl CoA
   H2O + Phenyl hexa 2 enoyl CoA <-> 3 Hydroxyphenylhexanoyl CoA  (cytosol)
   Genes: k141_149_152 or k141_154_23

79. 3 hydroxyacyl CoA dehydrogenase  3 oxophenyhexanoyl CoA
   3 Hydroxyphenylhexanoyl CoA + NAD+ -> 3 Oxophenylhexanoyl CoA + H+ + NADH  (cytosol)
   Genes: k141_154_23

80. Acetyl CoA C acyltransferase  3 oxophenylhexanoyl CoA
   3 Oxophenylhexanoyl CoA + CoA -> Acetyl-CoA + 4 Phenyl butyryl CoA Phe C4CoA  (cytosol)
   Genes: k141_154_22

81. Acyl CoA dehydrogenase  Phenylbutyryl CoA
   FAD + 4 Phenyl butyryl CoA Phe C4CoA + 2 H+ <-> FADH2 + 4 Phenyl but 2 enoyl CoA  (cytosol)
   Genes: k141_124_45

82. 3 hydroxyacyl CoA dehydratase  3 hydroxyphenylbutyryl CoA
   H2O + 4 Phenyl but 2 enoyl CoA <-> 3 Hydroxyphenylbutanoyl CoA  (cytosol)
   Genes: k141_149_152 or k141_154_23

83. 3 hydroxyacyl CoA dehydrogenase  3 oxophenybutyryl CoA
   3 Hydroxyphenylbutanoyl CoA + NAD+ -> 3 Oxophenylbutanoyl CoA + H+ + NADH  (cytosol)
   Genes: k141_154_23

84. Acetyl CoA C acyltransferase  3 oxophenylbutyryl CoA
   3 Oxophenylbutanoyl CoA + CoA -> Acetyl-CoA + Phenylacetyl-CoA  (cytosol)
   Genes: k141_154_22

85. Fatty acid  CoA ligase  Phenyl pentanoate transport via vectoral Co A coupling
   ATP [cytosol] + CoA [cytosol] + H+ [periplasm] + 5 phenylvaleric acid [periplasm] -> AMP [cytosol] + H+ [cytosol] + Diphosphate [cytosol] + Phenyl Pentanoyl CoA Phe C50CoA [cytosol]
   Genes: k141_210_189 or k141_210_84

86. Acyl CoA dehydrogenase  Phenylpentanoyl CoA
   FAD + Phenyl Pentanoyl CoA Phe C50CoA + 2 H+ <-> FADH2 + Phenyl pent 2 enoyl CoA  (cytosol)
   Genes: k141_124_45

87. 3 hydroxyacyl CoA dehydratase  3 hydroxyphenylpentanoyl CoA
   H2O + Phenyl pent 2 enoyl CoA <-> 3 Hydroxyphenylpentanoyl CoA  (cytosol)
   Genes: k141_149_152 or k141_154_23

88. 3 hydroxyacyl CoA dehydrogenase  3 oxophenypentanoyl CoA
   3 Hydroxyphenylpentanoyl CoA + NAD+ -> 3 Oxophenylpentanoyl CoA + H+ + NADH  (cytosol)
   Genes: k141_154_23

89. Acetyl CoA C acyltransferase  3 oxophenylpentaoyl CoA
   3 Oxophenylpentanoyl CoA + CoA -> Acetyl-CoA + 3 Phenyl propionyl CoA Phe C30 CoA  (cytosol)
   Genes: k141_154_22

90. Acyl CoA dehydrogenase  Phenylpropionyl CoA
   FAD + 3 Phenyl propionyl CoA Phe C30 CoA + 2 H+ <-> Cinnamoyl CoA + FADH2  (cytosol)
   Genes: k141_124_45

91. Cinnamoyl CoA Hydrolase
   Cinnamoyl CoA + H2O -> Trans-Cinnamate + CoA + H+  (cytosol)

92. Fatty acid  CoA ligase  Phenyl hexanoate transport via vectoral Co A coupling
   ATP [cytosol] + CoA [cytosol] + H+ [periplasm] + 6 Phenylhexanoic acid [periplasm] -> AMP [cytosol] + H+ [cytosol] + Phenyl Hexanoyl CoA Phe C160CoA [cytosol] + Diphosphate [cytosol]
   Genes: k141_210_189 or k141_210_84

93. Fatty acid  CoA ligase  Phenyl heptanoate transport via vectoral Co A coupling
   ATP [cytosol] + CoA [cytosol] + H+ [periplasm] + 7 Phenylheptanoic acid [periplasm] -> AMP [cytosol] + H+ [cytosol] + Phenyl Heptanoyl CoA Phe C70CoA [cytosol] + Diphosphate [cytosol]
   Genes: k141_210_189 or k141_210_84

94. Acyl CoA dehydrogenase  Phenylheptanoyl CoA
   FAD + Phenyl Heptanoyl CoA Phe C70CoA + 2 H+ <-> FADH2 + Phenyl hepta 2 enoyl CoA  (cytosol)
   Genes: k141_124_45

95. 3 hydroxyacyl CoA dehydratase  3 hydroxyphenylheptanoyl CoA
   H2O + Phenyl hepta 2 enoyl CoA <-> 3 Hydroxyphenylheptanoyl CoA  (cytosol)
   Genes: k141_149_152 or k141_154_23

96. 3 hydroxyacyl CoA dehydrogenase  3 oxophenyheptanoyl CoA
   3 Hydroxyphenylheptanoyl CoA + NAD+ -> 3 Oxophenylheptanoyl CoA + H+ + NADH  (cytosol)
   Genes: k141_154_23

97. Acetyl CoA C acyltransferase  3 oxophenylheptanoyl CoA
   3 Oxophenylheptanoyl CoA + CoA -> Acetyl-CoA + Phenyl Pentanoyl CoA Phe C50CoA  (cytosol)
   Genes: k141_154_22

98. Fatty acid  CoA ligase  Phenyl octanoate transport via vectoral Co A coupling
   ATP [cytosol] + CoA [cytosol] + H+ [periplasm] + 8 Phenyloctanoic acid [periplasm] -> AMP [cytosol] + H+ [cytosol] + Phenyl Octanoyl CoA Phe C80CoA [cytosol] + Diphosphate [cytosol]
   Genes: k141_210_189 or k141_210_84

99. Fatty acid  CoA ligase  Phenyl nonanoate transport via vectoral Co A coupling
   ATP [cytosol] + CoA [cytosol] + H+ [periplasm] + 9 Phenylnonanoic acid [periplasm] -> AMP [cytosol] + H+ [cytosol] + Phenyl nonanoyl CoA Phe C90CoA [cytosol] + Diphosphate [cytosol]
   Genes: k141_210_189 or k141_210_84

100. Acyl CoA dehydrogenase  Phenylnonanoyl CoA
   FAD + Phenyl nonanoyl CoA Phe C90CoA + 2 H+ <-> FADH2 + Phenyl nona 2 enoyl CoA  (cytosol)
   Genes: k141_124_45

101. 3 hydroxyacyl CoA dehydratase  3 hydroxyphenylnonanoyl CoA
   H2O + Phenyl nona 2 enoyl CoA <-> 3 Hydroxyphenylnonanoyl CoA  (cytosol)
   Genes: k141_149_152 or k141_154_23

102. 3 hydroxyacyl CoA dehydrogenase  3 oxophenynonanoyl CoA
   3 Hydroxyphenylnonanoyl CoA + NAD+ -> 3 Oxophenylnonanoyl CoA + H+ + NADH  (cytosol)
   Genes: k141_154_23

103. Acetyl CoA C acyltransferase  3 oxophenylnonanoyl CoA
   3 Oxophenylnonanoyl CoA + CoA -> Acetyl-CoA + Phenyl Heptanoyl CoA Phe C70CoA  (cytosol)
   Genes: k141_154_22

104. Fatty acid  CoA ligase  6 acetylthiohexanoate transport via vectoral Co A coupling
   6 acetylthiohexanoic acid [periplasm] + ATP [cytosol] + CoA [cytosol] + H+ [periplasm] -> 6 Acetylthiohexanoyl CoA [cytosol] + AMP [cytosol] + H+ [cytosol] + Diphosphate [cytosol]
   Genes: k141_210_189 or k141_210_84

105. Acyl CoA dehydrogenase  6 acetylthiohexanoyl CoA
   6 Acetylthiohexanoyl CoA + FAD + 2 H+ <-> 6 acetylthiohex 2 enoyl CoA + FADH2  (cytosol)
   Genes: k141_124_45

106. 3 hydroxyacyl CoA dehydratase  3 hydroxy 6 acetylthiohexanoyl CoA
   6 acetylthiohex 2 enoyl CoA + H2O <-> 3 Hydroxy 6 acetylthiohexanoyl CoA  (cytosol)
   Genes: k141_149_152 or k141_154_23

107. 3 hydroxyacyl CoA dehydrogenase  3 oxo 6acetylthiohexanoyl CoA
   3 Hydroxy 6 acetylthiohexanoyl CoA + NAD+ -> 3 Oxo 6 acetylthiohexanoyl CoA + H+ + NADH  (cytosol)
   Genes: k141_154_23

108. Acetyl CoA C acyltransferase  3 oxo 6 acetylthiohexanoyl CoA
   3 Oxo 6 acetylthiohexanoyl CoA + CoA -> 4 Acetylthiobutanoyl CoA + Acetyl-CoA  (cytosol)
   Genes: k141_154_22 or k141_278_31

109. Acyl CoA dehydrogenase  4 acetylthiobutanoyl CoA
   4 Acetylthiobutanoyl CoA + FAD + 2 H+ <-> 4 acetylthiobut 2 enoyl CoA + FADH2  (cytosol)
   Genes: k141_124_45

110. 3 hydroxyacyl CoA dehydratase  3 hydroxy 4 acetylthiobutanoyl CoA
   4 acetylthiobut 2 enoyl CoA + H2O <-> 3 Hydroxy 4 acetylthiobutanyl CoA  (cytosol)
   Genes: k141_149_152 or k141_154_23

111. 3 hydroxyacyl CoA dehydrogenase  3 oxo  11Z  octadecenyl CoA
   3 hydroxy 11Z octadecenyl CoA + NAD+ -> 3 oxo 11Z octadecenyl CoA + H+ + NADH  (cytosol)
   Genes: k141_154_23

112. Acetyl CoA C acyltransferase  cis hexadec 9 enoyl CoA
   3 oxo 11Z octadecenyl CoA + CoA -> Acetyl-CoA + Hexadecenoyl-CoA (n-C16:1CoA)  (cytosol)
   Genes: k141_154_22 or k141_278_31

113. 3 hydroxyacyl CoA dehydrogenase  3 oxo  9Z  hexadecenyl CoA
   S 3 hydroxy 9Z hexadecenyl CoA + NAD+ -> 3 oxo 9Z hexadecenyl CoA + H+ + NADH  (cytosol)
   Genes: k141_154_23

114. Acetyl CoA C acyltransferase  cis tetradec 7 enoyl CoA
   3 oxo 9Z hexadecenyl CoA + CoA -> Acetyl-CoA + Tetradecenoyl-CoA (n-C14:1CoA)  (cytosol)
   Genes: k141_154_22 or k141_278_31

115. 3 hydroxyacyl CoA dehydrogenase  3 oxo  7Z  tetradecenyl CoA
   S 3 hydroxy 7Z tetradecenyl CoA + NAD+ -> 3 oxo 7Z tetradecenyl CoA + H+ + NADH  (cytosol)
   Genes: k141_154_23

116. Acetyl CoA C acyltransferase  cis dodedec 5 enoyl CoA  C121d5
   3 oxo 7Z tetradecenyl CoA + CoA -> Acetyl-CoA + Cis dodedec 5 enoyl CoA  (cytosol)
   Genes: k141_154_22 or k141_278_31

117. 3 hydroxyacyl CoA dehydrogenase  3 oxo  5Z  dodedecenyl CoA
   S 3 hydroxy 5Z dodedecenyl CoA + NAD+ -> 3 oxo 5Z dodedecenyl CoA + H+ + NADH  (cytosol)
   Genes: k141_154_23

118. Acetyl CoA C acyltransferase  cis dec 3 enoyl CoA  C101d3
   3 oxo 5Z dodedecenyl CoA + CoA -> Acetyl-CoA + 1-decanoyl-CoA  (cytosol)
   Genes: k141_154_22 or k141_278_31

119. Decenyl coa cis trans isomerization  cis dec 3 enoyl CoA
   1-decanoyl-CoA -> Trans-Dec-2-enoyl-CoA + H+  (cytosol)
   Genes: k141_154_23

120. 3 hydroxyacyl CoA dehydrogenase  3 oxo  9Z  octadecenyl CoA
   S 3 hydroxy 9Z octadecenyl CoA + NAD+ -> 3 oxo 9Z octadecenyl CoA + H+ + NADH  (cytosol)
   Genes: k141_154_23

121. Acetyl CoA C acyltransferase  cis hexadec 7 enoyl CoA
   3 oxo 9Z octadecenyl CoA + CoA -> Acetyl-CoA + Cis hexadec 7 enoyl CoA  (cytosol)
   Genes: k141_154_22 or k141_278_31

122. 3 hydroxyacyl CoA dehydrogenase  3 oxo  7Z  hexadecenyl CoA
   S 3 hydroxy 7Z hexadecenyl CoA + NAD+ -> 3 oxo 7Z hexadecenyl CoA + H+ + NADH  (cytosol)
   Genes: k141_154_23

123. Acetyl CoA C acyltransferase  cis tetradec 5 enoyl CoA
   3 oxo 7Z hexadecenyl CoA + CoA -> Acetyl-CoA + Cis tetradec 5 enoyl CoATetradecenoyl CoA n C141d5CoA  (cytosol)
   Genes: k141_154_22 or k141_278_31

124. 3 hydroxyacyl CoA dehydrogenase  3 oxo  5Z  tetradecenyl CoA
   3-hydroxy-(5Z)-dodecenoyl-CoA + NAD+ -> 3 oxo 5Z tetradecenyl CoA + H+ + NADH  (cytosol)
   Genes: k141_154_23

125. Acetyl CoA C acyltransferase  cis dodedec 3 enoyl CoA  C121d3
   3 oxo 5Z tetradecenyl CoA + CoA -> Acetyl-CoA + Cis dodedec 3 enoyl CoAdodedecenoyl CoA n C121d3CoA  (cytosol)
   Genes: k141_154_22 or k141_278_31

126. Dodecenyl coa cis trans isomerization  cis dodec 3 enoyl CoA
   Cis dodedec 3 enoyl CoAdodedecenoyl CoA n C121d3CoA -> Trans-Dodec-2-enoyl-CoA  (cytosol)
   Genes: k141_154_23

127. 3 hydroxyacyl CoA dehydrogenase  3 oxo  6Z  octadecenyl CoA
   S 3 hydroxy 6Z octadecenyl CoA + NAD+ -> 3 oxo 6Z octadecenyl CoA + H+ + NADH  (cytosol)
   Genes: k141_154_23

128. Acetyl CoA C acyltransferase  cis hexadec 4 enoyl CoA
   3 oxo 6Z octadecenyl CoA + CoA -> Acetyl-CoA + Cis hexadec 4 enoyl CoA  (cytosol)
   Genes: k141_154_22 or k141_278_31

129. 3 hydroxyacyl CoA dehydrogenase  3 oxo  4Z  hexadecenyl CoA
   S 3 hydroxy 4Z hexadecenyl CoA + NAD+ -> 3 oxo 4Z hexadecenyl CoA + H+ + NADH  (cytosol)
   Genes: k141_154_23

130. Acetyl CoA C acyltransferase  cis tetradec 2 enoyl CoA
   3 oxo 4Z hexadecenyl CoA + CoA -> Acetyl-CoA + Cis tetradec 2 enoyl CoATetradecenoyl CoA n C141 2Z CoA  (cytosol)
   Genes: k141_154_22 or k141_278_31

131. Cis trans enoyl CoA isomerase  cis tetradec 2 enoyl CoA
   Cis tetradec 2 enoyl CoATetradecenoyl CoA n C141 2Z CoA <-> Trans-Tetradec-2-enoyl-CoA  (cytosol)

132. 3 hydroxyacyl CoA dehydrogenase  3 oxo  9Z 12Z  octadec dienyl CoA
   S 3 hydroxy 9Z 12Z octadecedienyl CoA + NAD+ -> 3 oxo 9Z 12Z octadec dienyl CoA + H+ + NADH  (cytosol)
   Genes: k141_154_23

133. Acetyl CoA C acyltransferase  cis cis hexadec 7 10 dienoyl CoA
   3 oxo 9Z 12Z octadec dienyl CoA + CoA -> Acetyl-CoA + Cis cis hexadec 7 10 dienoyl CoA  (cytosol)
   Genes: k141_154_22 or k141_278_31

134. 3 hydroxyacyl CoA dehydrogenase  3 oxo  7Z 10Z  hexadec dienyl CoA
   3-hydroxy-(7Z,10Z)-hexadecadienoyl-CoA + NAD+ -> 3-oxo-(7Z,10Z)-hexadecadienoyl-CoA + H+ + NADH  (cytosol)
   Genes: k141_154_23

135. Acetyl CoA C acyltransferase  cis cis tetradec 5 8 dienoyl CoA
   3-oxo-(7Z,10Z)-hexadecadienoyl-CoA + CoA -> Acetyl-CoA + Cis cis tetradec 5 8 dienoyl CoA  (cytosol)
   Genes: k141_154_22 or k141_278_31

136. 3 hydroxyacyl CoA dehydrogenase  3 oxo  5Z 8Z  tetradec dienyl CoA
   S 3 hydroxy 5Z 8Z tetradecedienyl CoA + NAD+ -> 3 oxo 5Z 8Z tetradec dienyl CoA + H+ + NADH  (cytosol)
   Genes: k141_154_23

137. Acetyl CoA C acyltransferase  cis cis dodedec 3 6 dienoyl CoA
   3 oxo 5Z 8Z tetradec dienyl CoA + CoA -> Acetyl-CoA + Cis cis dodedec 3 6 dienoyl CoA  (cytosol)
   Genes: k141_154_22 or k141_278_31

138. Cis trans isomerization  cis trans isomerization  3Z 6Z dodec dienoyl CoA
   Cis cis dodedec 3 6 dienoyl CoA -> Trans cis dodedec 2 6 dienoyl CoA  (cytosol)
   Genes: k141_154_23

139. 3 hydroxyacyl CoA dehydrogenase  3 oxo  6Z  dodedecenyl CoA
   S 3 hydroxy 6Z dodedecenyl CoA + NAD+ -> 3 oxo 6Z dodedecenyl CoA + H+ + NADH  (cytosol)
   Genes: k141_154_23

140. Acetyl CoA C acyltransferase  4 cis decenoyl CoA
   3 oxo 6Z dodedecenyl CoA + CoA -> Acetyl-CoA + 4 cis decenoyl CoA  (cytosol)
   Genes: k141_154_22 or k141_278_31

141. 3 hydroxyacyl CoA dehydrogenase  3 oxo  4Z  decenyl CoA
   3 Hydroxy 4Z decenoyl CoA + NAD+ -> 3 oxo 4Z decenoyl CoA + H+ + NADH  (cytosol)
   Genes: k141_154_23